AGORA2 Helicobacter pylori Hp P 25c: Valine, leucine, and isoleucine metabolism
Organism: Helicobacter pylori Hp P 25c
15 reactions and 8 genes.
Reactions are grouped by the subsystem they have in other AGORA2 strains.

reaction | equation | compartment | EC | gene rule | PMID
2AHBUTI: (S)-2-Aceto-2-hydroxybutanoate isomerase | (S)-2-Aceto-2-hydroxybutanoate ⇌ (R)-3-Hydroxy-3-methyl-2-oxopentanoate | cytoplasm | 1.1.1.86, 5.4.99.3 | AYS75_RS02190 or WP_001207559.1 or WP_001207559.1 or AYS75_RS02190 | -
23DHMPO: (R)-2,3-Dihydroxy-3-methylpentanoate:NADP+ oxidoreductase | (R)-2,3-Dihydroxy-3-methylpentanoate + NADP+ ⇌ (R)-3-Hydroxy-3-methyl-2-oxopentanoate + H+ + NADPH | cytoplasm | 1.1.1.86 | AYS75_RS02190 or WP_001207559.1 or WP_001207559.1 or AYS75_RS02190 | -
ACLS: acetolactate synthase | H+ + 2 Pyruvate → (S)-2-Acetolactate + CO2 | cytoplasm | 2.2.1.6 | WP_001232628.1 | -
ALACI: (S)-2-Acetolactate isomerase | (S)-2-Acetolactate ⇌ 2-Oxo-3-hydroxyisovalerate | cytoplasm | 5.4.99.3, 1.1.1.86 | 992111.3.461.peg | -
KARA3: ketol-acid reductoisomerase (2,3-dihydroxy-3-methylbutanoate) | (R)-2,3-Dihydroxy-3-methylbutanoate + NADP+ ⇌ 2-Oxo-3-hydroxyisovalerate + H+ + NADPH | cytoplasm | 1.1.1.86 | 992111.3.461.peg | -
KARA1: ketol-acid reductoisomerase (2,3-dihydroxy-3-methylbutanoate) | (R)-2,3-Dihydroxy-3-methylbutanoate + NADP+ ⇌ (S)-2-Acetolactate + H+ + NADPH | cytoplasm | 1.1.1.86 | 992111.3.461.peg | -
ACLS_a: pyruvatethiamin diphosphate acetaldehydetransferase | H+ + Pyruvate + Thiamine diphosphate → CO2 + Hydroxy ethyl Thiamin diphosphate | cytoplasm | 2.2.1.6 | WP_001232628.1 | -
ILETA: Isoleucine Transaminase | 2-Oxoglutarate + L-isoleucine ⇌ 3-methyl-2-oxopentanoate + L-glutamate | cytoplasm | 2.6.1.42 | 992111.3.1583_18.peg | -
OIVD3: 2-oxoisovalerate dehydrogenase (acylating; 3-methyl-2-oxopentanoate) | 3-methyl-2-oxopentanoate + CoA + NAD+ → 2-methylbutanoyl-CoA(4-) + CO2 + NADH | cytoplasm | 1.2.1.25 | - | -
LEUTA: Leucine Transaminase | 2-Oxoglutarate + L-leucine ⇌ 4-methyl-2-oxopentanoate + L-glutamate | cytoplasm | 2.6.1.42, 2.6.1.6, 2.6.1.67 | 992111.3.1583_18.peg | -
OIVD1r: 2-oxoisovalerate dehydrogenase (acylating; 4-methyl-2-oxopentaoate) | 4-methyl-2-oxopentanoate + CoA + NAD+ ⇌ CO2 + Isovaleryl-CoA + NADH | cytoplasm | 1.2.1.25 | - | -
VALTA: Valine Transaminase | 2-Oxoglutarate + L-valine ⇌ 3-methyl-2-oxobutanoate + L-glutamate | cytoplasm | 2.6.1.42, 2.6.1.6 | 992111.3.1583_18.peg | -
KARA2: ketol-acid reductoisomerase (2-Acetolactate) | (S)-2-Aceto-2-hydroxybutanoate + H+ + NADPH ⇌ (R)-2,3-Dihydroxy-3-methylpentanoate + NADP+ | cytoplasm | 1.1.1.86 | 992111.3.461.peg | -
MACCOAT: 2-Methylacetyl-CoA thiolase | 2-methylacetoacetyl-CoA(4-) + CoA → Acetyl-CoA + Propanoyl-CoA | cytoplasm | 2.3.1.16 | AYS75_RS04335 | -
OCOAT1r: 3-oxoacid CoA-transferase (Succinyl-CoA: acetoacetate) | Acetoacetate + Succinyl-CoA ⇌ Acetoacetyl-CoA + Succinate | cytoplasm | 2.8.3.5 | AYS75_RS04325 or AYS75_RS04330 | -